Pathway: Metabolic pathways - Sitophilus oryzae (rice weevil) (part 2 of 9)
KEGG pathway soy01100
Organism: Sitophilus oryzae (rice weevil) (Eukaryotes > Animals > Insects > Coleoptera)
Genes are placed on KEGG's reference pathway by orthology. The organism may not use every step.

Citrate cycle (TCA cycle, Krebs cycle) (module M00009, complete in this genome):
Step 10: (S)-Malate <=> Oxaloacetate. (S)-Malate + NAD+ <=> Oxaloacetate + NADH + H+ (R00342, EC 1.1.1.37). Catalysed by malate dehydrogenase: Mdh1 (115891764); malate dehydrogenase: 115874544, Mdh2 (115876058), 115877691, 115886577, 115889789, 115891644.

Pentose phosphate pathway (Pentose phosphate cycle) (module M00004, complete in this genome):
Step 1: beta-D-Glucose 6-phosphate <=> D-Glucono-1,5-lactone 6-phosphate. beta-D-Glucose 6-phosphate + NADP+ <=> D-Glucono-1,5-lactone 6-phosphate + NADPH + H+ (R02736, EC 1.1.1.363, 1.1.1.49). Catalysed by glucose-6-phosphate 1-dehydrogenase: Zw (115876635). Alternatively: beta-D-Glucose 6-phosphate + NAD+ <=> D-Glucono-1,5-lactone 6-phosphate + NADH + H+ (R10907, EC 1.1.1.363). Catalysed by glucose-6-phosphate 1-dehydrogenase: Zw.
Step 2: D-Glucono-1,5-lactone 6-phosphate <=> 6-Phospho-D-gluconate. D-Glucono-1,5-lactone 6-phosphate + H2O <=> 6-Phospho-D-gluconate (R02035, EC 3.1.1.31). Catalysed by 6-phosphogluconolactonase: 115886253.
Step 3: 6-Phospho-D-gluconate <=> D-Ribulose 5-phosphate. 6-Phospho-D-gluconate + NADP+ <=> D-Ribulose 5-phosphate + CO2 + NADPH + H+ (R01528, EC 1.1.1.44). Catalysed by 6-phosphogluconate dehydrogenase: 115885429. Alternatively: 6-Phospho-D-gluconate + NAD+ <=> D-Ribulose 5-phosphate + CO2 + NADH + H+ (R10221, EC 1.1.1.343). Catalysed by 6-phosphogluconate dehydrogenase: 115885429.
Step 4: D-Ribulose 5-phosphate <=> D-Xylulose 5-phosphate (R01529, EC 5.1.3.1). Catalysed by ribulose-phosphate 3-epimerase: 115882886, 115889344.
Step 5: From the product of step 3: D-Ribulose 5-phosphate <=> D-Ribose 5-phosphate. D-Ribose 5-phosphate <=> D-Ribulose 5-phosphate (R01056, EC 5.3.1.6). Catalysed by ribose 5-phosphate isomerase A: 115888146.
Step 6: D-Ribose 5-phosphate + D-Xylulose 5-phosphate <=> Sedoheptulose 7-phosphate + D-Glyceraldehyde 3-phosphate. Sedoheptulose 7-phosphate + D-Glyceraldehyde 3-phosphate <=> D-Ribose 5-phosphate + D-Xylulose 5-phosphate (R01641, EC 2.2.1.1). Catalysed by transketolase: 115878435, 115882275.
Step 7: Sedoheptulose 7-phosphate + D-Glyceraldehyde 3-phosphate <=> D-Erythrose 4-phosphate + D-Fructose 6-phosphate (R08575, EC 2.2.1.2). Catalysed by transaldolase: 115883857.
Step 8: D-Erythrose 4-phosphate + D-Xylulose 5-phosphate <=> D-Fructose 6-phosphate + D-Glyceraldehyde 3-phosphate. D-Fructose 6-phosphate + D-Glyceraldehyde 3-phosphate <=> D-Erythrose 4-phosphate + D-Xylulose 5-phosphate (R01067, EC 2.2.1.1). Catalysed by transketolase: 115878435, 115882275.
Step 9: D-Fructose 6-phosphate <=> alpha-D-Glucose 6-phosphate. alpha-D-Glucose 6-phosphate <=> D-Fructose 6-phosphate (R13199, EC 5.3.1.9). Catalysed by glucose-6-phosphate isomerase: 115888916.
Step 10: alpha-D-Glucose 6-phosphate <=> beta-D-Glucose 6-phosphate (R02739, EC 5.1.3.15, 5.3.1.9). Catalysed by glucose-6-phosphate 1-epimerase: 115876711; glucose-6-phosphate isomerase: 115888916.

De novo purine biosynthesis, PRPP + glutamine => IMP (module M00048, complete in this genome):
Step 1: 5-Phospho-alpha-D-ribose 1-diphosphate + L-Glutamine <=> 5-Phosphoribosylamine. 5-Phosphoribosylamine + Diphosphate + L-Glutamate <=> L-Glutamine + 5-Phospho-alpha-D-ribose 1-diphosphate + H2O (R01072, EC 2.4.2.14). Catalysed by amidophosphoribosyltransferase: 115884608, 115888793.
Step 2: 5-Phosphoribosylamine <=> 5'-Phosphoribosylglycinamide. ATP + 5-Phosphoribosylamine + Glycine <=> ADP + Orthophosphate + 5'-Phosphoribosylglycinamide (R04144, EC 6.3.4.13). Catalysed by phosphoribosylamine--glycine ligase / phosphoribosylglycinamide formyltransferase / phosphoribosylformylglycinamidine cyclo-ligase: Gart (115874265).
Step 3: 5'-Phosphoribosylglycinamide <=> 5'-Phosphoribosyl-N-formylglycinamide. 10-Formyltetrahydrofolate + 5'-Phosphoribosylglycinamide <=> Tetrahydrofolate + 5'-Phosphoribosyl-N-formylglycinamide (R04325, EC 2.1.2.2). Catalysed by phosphoribosylamine--glycine ligase / phosphoribosylglycinamide formyltransferase / phosphoribosylformylglycinamidine cyclo-ligase: Gart.
Step 4: 5'-Phosphoribosyl-N-formylglycinamide <=> 2-(Formamido)-N1-(5'-phosphoribosyl)acetamidine. ATP + 5'-Phosphoribosyl-N-formylglycinamide + L-Glutamine + H2O <=> ADP + Orthophosphate + 2-(Formamido)-N1-(5'-phosphoribosyl)acetamidine + L-Glutamate (R04463, EC 6.3.5.3). Catalysed by phosphoribosylformylglycinamidine synthase: 115877710.
Step 5: 2-(Formamido)-N1-(5'-phosphoribosyl)acetamidine <=> Aminoimidazole ribotide. ATP + 2-(Formamido)-N1-(5'-phosphoribosyl)acetamidine <=> ADP + Orthophosphate + Aminoimidazole ribotide (R04208, EC 6.3.3.1). Catalysed by phosphoribosylamine--glycine ligase / phosphoribosylglycinamide formyltransferase / phosphoribosylformylglycinamidine cyclo-ligase: Gart.
Step 6: Aminoimidazole ribotide <=> 5-Carboxyamino-1-(5-phospho-D-ribosyl)imidazole. Reaction R07404. No gene is listed for this step.
Step 7: 5-Carboxyamino-1-(5-phospho-D-ribosyl)imidazole <=> 1-(5-Phospho-D-ribosyl)-5-amino-4-imidazolecarboxylate. Reaction R07405. No gene is listed for this step.
* Alternative to steps 6-7: Aminoimidazole ribotide <=> 1-(5-Phospho-D-ribosyl)-5-amino-4-imidazolecarboxylate. 1-(5-Phospho-D-ribosyl)-5-amino-4-imidazolecarboxylate <=> Aminoimidazole ribotide + CO2 (R04209, EC 4.1.1.21). Catalysed by phosphoribosylaminoimidazole carboxylase / phosphoribosylaminoimidazole-succinocarboxamide synthase: Paics (115884553).
Step 8: 1-(5-Phospho-D-ribosyl)-5-amino-4-imidazolecarboxylate <=> 1-(5'-Phosphoribosyl)-5-amino-4-(N-succinocarboxamide)-imidazole. ATP + 1-(5-Phospho-D-ribosyl)-5-amino-4-imidazolecarboxylate + L-Aspartate <=> ADP + Orthophosphate + 1-(5'-Phosphoribosyl)-5-amino-4-(N-succinocarboxamide)-imidazole (R04591, EC 6.3.2.6). Catalysed by phosphoribosylaminoimidazole carboxylase / phosphoribosylaminoimidazole-succinocarboxamide synthase: Paics.
Step 9: 1-(5'-Phosphoribosyl)-5-amino-4-(N-succinocarboxamide)-imidazole <=> 1-(5'-Phosphoribosyl)-5-amino-4-imidazolecarboxamide. 1-(5'-Phosphoribosyl)-5-amino-4-(N-succinocarboxamide)-imidazole <=> Fumarate + 1-(5'-Phosphoribosyl)-5-amino-4-imidazolecarboxamide (R04559, EC 4.3.2.2). Catalysed by adenylosuccinate lyase: 115879419.
Step 10: 1-(5'-Phosphoribosyl)-5-amino-4-imidazolecarboxamide <=> 1-(5'-Phosphoribosyl)-5-formamido-4-imidazolecarboxamide. 10-Formyltetrahydrofolate + 1-(5'-Phosphoribosyl)-5-amino-4-imidazolecarboxamide <=> Tetrahydrofolate + 1-(5'-Phosphoribosyl)-5-formamido-4-imidazolecarboxamide (R04560, EC 2.1.2.3). Catalysed by phosphoribosylaminoimidazolecarboxamide formyltransferase / IMP cyclohydrolase: 115882676.
Step 11: 1-(5'-Phosphoribosyl)-5-formamido-4-imidazolecarboxamide <=> IMP. IMP + H2O <=> 1-(5'-Phosphoribosyl)-5-formamido-4-imidazolecarboxamide (R01127, EC 3.5.4.10). Catalysed by phosphoribosylaminoimidazolecarboxamide formyltransferase / IMP cyclohydrolase: 115882676.

Lysine degradation, lysine => saccharopine => acetoacetyl-CoA (module M00032, complete in this genome):
Step 1: L-Lysine <=> N6-(L-1,3-Dicarboxypropyl)-L-lysine. N6-(L-1,3-Dicarboxypropyl)-L-lysine + NADP+ + H2O <=> L-Lysine + 2-Oxoglutarate + NADPH + H+ (R00716, EC 1.5.1.8). Catalysed by alpha-aminoadipic semialdehyde synthase: LKRSDH (115886547).
Step 2: N6-(L-1,3-Dicarboxypropyl)-L-lysine <=> L-2-Aminoadipate 6-semialdehyde. N6-(L-1,3-Dicarboxypropyl)-L-lysine + NAD+ + H2O <=> L-Glutamate + L-2-Aminoadipate 6-semialdehyde + NADH + H+ (R02313, EC 1.5.1.9). Catalysed by alpha-aminoadipic semialdehyde synthase: LKRSDH.
Step 3: L-2-Aminoadipate 6-semialdehyde <=> L-2-Aminoadipate. L-2-Aminoadipate 6-semialdehyde + NAD+ + H2O <=> L-2-Aminoadipate + NADH + H+ (R03102, EC 1.2.1.31). Catalysed by aldehyde dehydrogenase family 7 member A1: Aldh7A1 (115879577). Alternatively: L-2-Aminoadipate 6-semialdehyde + NADP+ + H2O <=> L-2-Aminoadipate + NADPH + H+ (R03103, EC 1.2.1.31). Catalysed by aldehyde dehydrogenase family 7 member A1: Aldh7A1.
Step 4: L-2-Aminoadipate <=> 2-Oxoadipate. L-2-Aminoadipate + 2-Oxoglutarate <=> 2-Oxoadipate + L-Glutamate (R01939, EC 2.6.1.39). Catalysed by kynurenine/2-aminoadipate aminotransferase: 115890659.
Step 5: 2-Oxoadipate + Enzyme N6-(lipoyl)lysine => [Dihydrolipoyllysine-residue succinyltransferase] S-glutaryldihydrolipoyllysine. 2-Oxoadipate + Enzyme N6-(lipoyl)lysine <=> [Dihydrolipoyllysine-residue succinyltransferase] S-glutaryldihydrolipoyllysine + CO2 (R01940, EC 1.2.4.-). Catalysed by 2-oxoadipate dehydrogenase E1 component: 115881186. Alternatively: 2-Oxoadipate + Thiamin diphosphate <=> 4-Carboxy-1-hydroxybutyryl-ThPP + CO2 (R13166, EC 1.2.4.-). Catalysed by 2-oxoadipate dehydrogenase E1 component: 115881186. Then: 4-Carboxy-1-hydroxybutyryl-ThPP + Enzyme N6-(lipoyl)lysine <=> [Dihydrolipoyllysine-residue succinyltransferase] S-glutaryldihydrolipoyllysine + Thiamin diphosphate (R13167, EC 1.2.4.-). Catalysed by 2-oxoadipate dehydrogenase E1 component: 115881186.
Step 6: [Dihydrolipoyllysine-residue succinyltransferase] S-glutaryldihydrolipoyllysine => Glutaryl-CoA. Glutaryl-CoA + Enzyme N6-(dihydrolipoyl)lysine <=> CoA + [Dihydrolipoyllysine-residue succinyltransferase] S-glutaryldihydrolipoyllysine (R02571, EC 2.3.1.61). Catalysed by 2-oxoglutarate dehydrogenase E2 component (dihydrolipoamide succinyltransferase): 115889327.
* Alternative to steps 5-6: 2-Oxoadipate <=> Glutaryl-CoA. 2-Oxoadipate + CoA + NAD+ <=> Glutaryl-CoA + CO2 + NADH + H+ (R01933, EC 1.2.1.-). Catalysed by dihydrolipoyl dehydrogenase: 115877763; 2-oxoglutarate dehydrogenase E2 component (dihydrolipoamide succinyltransferase): 115889327; 2-oxoadipate dehydrogenase E1 component: 115881186.
Step 7: New starting compound: Enzyme N6-(dihydrolipoyl)lysine <=> Enzyme N6-(lipoyl)lysine. Reaction R07618 (115877763), as in step 6 of module M00009.
Step 8: From the product of step 6: Glutaryl-CoA <=> Crotonoyl-CoA. Glutaryl-CoA + Electron-transferring flavoprotein <=> Crotonoyl-CoA + Reduced electron-transferring flavoprotein + CO2 (R02488, EC 1.3.8.6). Catalysed by glutaryl-CoA dehydrogenase: 115882270.
Step 9: Crotonoyl-CoA <=> (S)-3-Hydroxybutanoyl-CoA. Reaction R03026 (Echs1, Mtpalpha), as in step 26 of module M00087.
Step 10: (S)-3-Hydroxybutanoyl-CoA <=> Acetoacetyl-CoA. Reaction R01975 (115881035), as in step 27 of module M00087.

Glycolysis (Embden-Meyerhof pathway), glucose => pyruvate (module M00001, complete in this genome):
Step 1: alpha-D-Glucose <=> alpha-D-Glucose 6-phosphate. ATP + alpha-D-Glucose <=> ADP + alpha-D-Glucose 6-phosphate (R01786, EC 2.7.1.1). Catalysed by hexokinase: 115881954, 115886799.
Step 2: alpha-D-Glucose 6-phosphate <=> D-Fructose 6-phosphate. Reaction R13199 (115888916), as in step 9 of module M00004.
Step 3: D-Fructose 6-phosphate <=> D-Fructose 1,6-bisphosphate. ATP + D-Fructose 6-phosphate <=> ADP + D-Fructose 1,6-bisphosphate (R00756, EC 2.7.1.11). Catalysed by 6-phosphofructokinase 1: 115887338.
Step 4: D-Fructose 1,6-bisphosphate <=> Glycerone phosphate + D-Glyceraldehyde 3-phosphate (R01068, EC 4.1.2.13). Catalysed by fructose-bisphosphate aldolase, class I: 115875786.
Step 5: Glycerone phosphate <=> D-Glyceraldehyde 3-phosphate. D-Glyceraldehyde 3-phosphate <=> Glycerone phosphate (R01015, EC 5.3.1.1). Catalysed by triosephosphate isomerase (TIM): Tpi (115880443).
Step 6: D-Glyceraldehyde 3-phosphate <=> 3-Phospho-D-glyceroyl phosphate. D-Glyceraldehyde 3-phosphate + Orthophosphate + NAD+ <=> 3-Phospho-D-glyceroyl phosphate + NADH + H+ (R01061, EC 1.2.1.12). Catalysed by glyceraldehyde 3-phosphate dehydrogenase (phosphorylating): 115881021, 115881082, 115884087, 115885021.
Step 7: 3-Phospho-D-glyceroyl phosphate <=> 3-Phospho-D-glycerate. ATP + 3-Phospho-D-glycerate <=> ADP + 3-Phospho-D-glyceroyl phosphate (R01512, EC 2.7.2.3). Catalysed by phosphoglycerate kinase: 115885036.
Step 8: 3-Phospho-D-glycerate <=> 2-Phospho-D-glycerate. 2-Phospho-D-glycerate <=> 3-Phospho-D-glycerate (R01518, EC 5.4.2.11). Catalysed by 2,3-bisphosphoglycerate-dependent phosphoglycerate mutase: 115877385, 115888827.
Step 9: 2-Phospho-D-glycerate <=> Phosphoenolpyruvate. 2-Phospho-D-glycerate <=> Phosphoenolpyruvate + H2O (R00658, EC 4.2.1.11). Catalysed by enolase 1/2/3: 115875642, Eno (115878089).
Step 10: Phosphoenolpyruvate <=> Pyruvate. ATP + Pyruvate <=> ADP + Phosphoenolpyruvate (R00200, EC 2.7.1.40). Catalysed by pyruvate kinase: 115882840, 115887647.

Leucine degradation, leucine => acetoacetate + acetyl-CoA (module M00036, complete in this genome):
Step 1: L-Leucine <=> 4-Methyl-2-oxopentanoate. L-Leucine + 2-Oxoglutarate <=> 4-Methyl-2-oxopentanoate + L-Glutamate (R01090, EC 2.6.1.42). Catalysed by branched-chain amino acid aminotransferase: Bcat (115891125).
Step 2: 4-Methyl-2-oxopentanoate + Enzyme N6-(lipoyl)lysine => [Dihydrolipoyllysine-residue (2-methylpropanoyl)transferase] S-(3-methylbutanoyl)dihydrolipoyllysine. 4-Methyl-2-oxopentanoate + Thiamin diphosphate <=> 3-Methyl-1-hydroxybutyl-ThPP + CO2 (R07601, EC 1.2.4.4). Catalysed by 2-oxoisovalerate dehydrogenase E1 component subunit alpha: BckdhA (115878016); 2-oxoisovalerate dehydrogenase E1 component subunit beta: BckdhB (115875302), 115875594. Then: 3-Methyl-1-hydroxybutyl-ThPP + Enzyme N6-(lipoyl)lysine <=> [Dihydrolipoyllysine-residue (2-methylpropanoyl)transferase] S-(3-methylbutanoyl)dihydrolipoyllysine + Thiamin diphosphate (R07602, EC 1.2.4.4). Catalysed by 2-oxoisovalerate dehydrogenase E1 component subunit alpha: BckdhA; 2-oxoisovalerate dehydrogenase E1 component subunit beta: BckdhB, 115875594.
Step 3: [Dihydrolipoyllysine-residue (2-methylpropanoyl)transferase] S-(3-methylbutanoyl)dihydrolipoyllysine <=> 3-Methylbutanoyl-CoA + Enzyme N6-(dihydrolipoyl)lysine. 3-Methylbutanoyl-CoA + Enzyme N6-(dihydrolipoyl)lysine <=> CoA + [Dihydrolipoyllysine-residue (2-methylpropanoyl)transferase] S-(3-methylbutanoyl)dihydrolipoyllysine (R04097, EC 2.3.1.168). Catalysed by 2-oxoisovalerate dehydrogenase E2 component (dihydrolipoyl transacylase): Dbct (115876714).
Step 4: Enzyme N6-(dihydrolipoyl)lysine <=> Enzyme N6-(lipoyl)lysine. Reaction R07618 (115877763), as in step 6 of module M00009.
Step 5: From the product of step 3: 3-Methylbutanoyl-CoA <=> 3-Methylcrotonyl-CoA. 3-Methylbutanoyl-CoA + FAD <=> 3-Methylcrotonyl-CoA + FADH2 (R04095, EC 1.3.8.4, 1.3.8.7). Catalysed by acyl-CoA dehydrogenase: Mcad; isovaleryl-CoA dehydrogenase: 115875417.
Step 6: 3-Methylcrotonyl-CoA <=> 3-Methylglutaconyl-CoA. ATP + 3-Methylcrotonyl-CoA + HCO3- <=> ADP + Orthophosphate + 3-Methylglutaconyl-CoA (R04138, EC 6.4.1.4). Catalysed by 3-methylcrotonyl-CoA carboxylase alpha subunit: Mccc1 (115889480); 3-methylcrotonyl-CoA carboxylase beta subunit: Mccc2 (115878346).
Step 7: 3-Methylglutaconyl-CoA <=> (S)-3-Hydroxy-3-methylglutaryl-CoA. (S)-3-Hydroxy-3-methylglutaryl-CoA <=> 3-Methylglutaconyl-CoA + H2O (R02085, EC 4.2.1.18). Catalysed by methylglutaconyl-CoA hydratase: 115884689.
Step 8: (S)-3-Hydroxy-3-methylglutaryl-CoA <=> Acetoacetate. (S)-3-Hydroxy-3-methylglutaryl-CoA <=> Acetyl-CoA + Acetoacetate (R01360, EC 4.1.3.4). Catalysed by hydroxymethylglutaryl-CoA lyase: 115876658.

Gluconeogenesis, oxaloacetate => fructose-6P (module M00003, complete in this genome):
Step 1: Oxaloacetate <=> Phosphoenolpyruvate. GTP + Oxaloacetate <=> GDP + Phosphoenolpyruvate + CO2 (R00431, EC 4.1.1.32). Catalysed by phosphoenolpyruvate carboxykinase (GTP): 115881205. Alternatively: ITP + Oxaloacetate <=> IDP + Phosphoenolpyruvate + CO2 (R00726, EC 4.1.1.32). Catalysed by phosphoenolpyruvate carboxykinase (GTP): 115881205.
Step 2: Phosphoenolpyruvate <=> 2-Phospho-D-glycerate. Reaction R00658 (115875642, Eno), as in step 9 of module M00001.
Step 3: 2-Phospho-D-glycerate <=> 3-Phospho-D-glycerate. Reaction R01518 (115877385, 115888827), as in step 8 of module M00001.
Step 4: 3-Phospho-D-glycerate <=> 3-Phospho-D-glyceroyl phosphate. Reaction R01512 (115885036), as in step 7 of module M00001.
Step 5: 3-Phospho-D-glyceroyl phosphate <=> D-Glyceraldehyde 3-phosphate. Reaction R01061 (115881021, 115881082, 115884087, 115885021), as in step 6 of module M00001.
Step 6: D-Glyceraldehyde 3-phosphate <=> Glycerone phosphate. Reaction R01015 (Tpi), as in step 5 of module M00001.
Step 7: Glycerone phosphate + D-Glyceraldehyde 3-phosphate <=> D-Fructose 1,6-bisphosphate. Reaction R01068 (115875786), as in step 4 of module M00001.
Step 8: D-Fructose 1,6-bisphosphate <=> D-Fructose 6-phosphate. D-Fructose 1,6-bisphosphate + H2O <=> D-Fructose 6-phosphate + Orthophosphate (R00762, EC 3.1.3.11). Catalysed by fructose-1,6-bisphosphatase I: 115886026.

Glucuronate pathway (uronate pathway) (module M00014, complete in this genome):
Step 1: UDP-glucose <=> UDP-glucuronate. UDP-glucose + H2O + 2 NAD+ <=> UDP-glucuronate + 2 NADH + 2 H+ (R00286, EC 1.1.1.22). Catalysed by UDPglucose 6-dehydrogenase: sgl (115877320).
Step 2: UDP-glucuronate <=> beta-D-Glucuronoside. UDP-glucuronate + ROH <=> UDP + beta-D-Glucuronoside (R01383, EC 2.4.1.17). Catalysed by glucuronosyltransferase: 115874676, 115874677, 115883231, 115884970, 115887723, 115887738, 115887853, 115887916, 115887918, 115888239, 115888248, 115888277, 115888278.
Step 3: beta-D-Glucuronoside <=> D-Glucuronate. H2O + beta-D-Glucuronoside <=> D-Glucuronate + Alcohol (R01478, EC 3.2.1.31). Catalysed by beta-glucuronidase: 115875861, 115879150.
Step 4: D-Glucuronate <=> L-Gulonate. L-Gulonate + NADP+ <=> D-Glucuronate + NADPH + H+ (R01481, EC 1.1.1.2). Catalysed by alcohol dehydrogenase (NADP+): 115884844, 115885323, 115885356, 115885409, 115885433, 115885434, 115885435, 115885436, 115885437, 115885439, 115885453, 115889229.
Step 5: L-Gulonate <=> 3-Dehydro-L-gulonate. L-Gulonate + NAD+ <=> 3-Dehydro-L-gulonate + NADH + H+ (R02640, EC 1.1.1.45). Catalysed by L-gulonate 3-dehydrogenase: 115878469.
Step 6: 3-Dehydro-L-gulonate <=> L-Xylulose. 3-Dehydro-L-gulonate <=> L-Xylulose + CO2 (R01905, EC 4.1.1.34). Catalysed by dehydro-L-gulonate decarboxylase: 115880217.
Step 7: L-Xylulose <=> Xylitol. Xylitol + NADP+ <=> L-Xylulose + NADPH + H+ (R01904, EC 1.1.1.10). Catalysed by L-xylulose reductase: 115878561, 115885455.
Step 8: Xylitol <=> D-Xylulose. Xylitol + NAD+ <=> D-Xylulose + NADH + H+ (R01896, EC 1.1.1.14). Catalysed by L-iditol 2-dehydrogenase: 115876983, 115879373, 115879374, 115881390.
Step 9: D-Xylulose <=> D-Xylulose 5-phosphate. ATP + D-Xylulose <=> ADP + D-Xylulose 5-phosphate (R01639, EC 2.7.1.17). Catalysed by xylulokinase: 115888788.

Adenine ribonucleotide degradation, AMP => Urate (module M00958, complete in this genome):
Step 1: AMP <=> IMP. AMP + H2O <=> IMP + Ammonia (R00181, EC 3.5.4.6). Catalysed by AMP deaminase: 115874791.
Step 2: IMP <=> Inosine. IMP + H2O <=> Inosine + Orthophosphate (R01126, EC 3.1.3.5). Catalysed by 5'-nucleotidase: Nt5b (115876973), 115884833; 5'-nucleotidase: 115878573, 115878591, 115878593.
Step 3: From the substrate of step 1: AMP <=> Adenosine. AMP + H2O <=> Adenosine + Orthophosphate (R00183, EC 3.1.3.5). Catalysed by 5'-nucleotidase: Nt5b, 115884833; 5'-nucleotidase: 115878573, 115878591, 115878593.
Step 4: Adenosine <=> Inosine. Adenosine + H2O <=> Inosine + Ammonia (R01560, EC 3.5.4.4). Catalysed by adenosine deaminase CECR1: 115880459, 115887581.
Step 5: Inosine <=> Hypoxanthine. Inosine + Orthophosphate <=> Hypoxanthine + alpha-D-Ribose 1-phosphate (R01863, EC 2.4.2.1). Catalysed by purine-nucleoside phosphorylase: 115875210, 115875221, 115881586, 115888667, 115890188, 115891384.
Step 6: Hypoxanthine <=> Xanthine. Hypoxanthine + NAD+ + H2O <=> Xanthine + NADH + H+ (R01768, EC 1.17.1.4). Catalysed by xanthine dehydrogenase/oxidase: 115875246, 115875264, ry (115885157). Alternatively: Hypoxanthine + Oxygen + H2O <=> Xanthine + Hydrogen peroxide (R01769, EC 1.17.3.2). Catalysed by xanthine dehydrogenase/oxidase: 115875246, 115875264, ry.
Step 7: Xanthine <=> Urate. Xanthine + NAD+ + H2O <=> Urate + NADH + H+ (R02103, EC 1.17.1.4). Catalysed by xanthine dehydrogenase/oxidase: 115875246, 115875264, ry. Alternatively: Xanthine + H2O + Oxygen <=> Urate + Hydrogen peroxide (R02107, EC 1.17.3.2). Catalysed by xanthine dehydrogenase/oxidase: 115875246, 115875264, ry.

Deoxyribonucleotide biosynthesis, ADP/GDP/CDP/UDP => dATP/dGTP/dCTP/dUTP (module M00053, complete in this genome):
Step 1: ADP <=> dADP. dADP + Thioredoxin disulfide + H2O <=> Thioredoxin + ADP (R02017, EC 1.17.4.1). Catalysed by ribonucleoside-diphosphate reductase subunit M1: 115874541, 115874542; ribonucleoside-diphosphate reductase subunit M2: RnrS (115877285).
Step 2: dADP <=> dATP. ATP + dADP <=> ADP + dATP (R01137, EC 2.7.4.6). Catalysed by nucleoside-diphosphate kinase: awd (115875510), 115879309, 115890635; adenylate/nucleoside-diphosphate kinase: 115890775.
Step 3: New starting compound: GDP <=> dGDP. dGDP + Thioredoxin disulfide + H2O <=> GDP + Thioredoxin (R02019, EC 1.17.4.1). Catalysed by ribonucleoside-diphosphate reductase subunit M1: 115874541, 115874542; ribonucleoside-diphosphate reductase subunit M2: RnrS.
Step 4: dGDP <=> dGTP. ATP + dGDP <=> ADP + dGTP (R01857, EC 2.7.4.6). Catalysed by nucleoside-diphosphate kinase: awd, 115879309, 115890635; adenylate/nucleoside-diphosphate kinase: 115890775.
Step 5: New starting compound: CDP <=> dCDP. dCDP + Thioredoxin disulfide + H2O <=> Thioredoxin + CDP (R02024, EC 1.17.4.1). Catalysed by ribonucleoside-diphosphate reductase subunit M1: 115874541, 115874542; ribonucleoside-diphosphate reductase subunit M2: RnrS.
Step 6: dCDP <=> dCTP. ATP + dCDP <=> ADP + dCTP (R02326, EC 2.7.4.6). Catalysed by nucleoside-diphosphate kinase: awd, 115879309, 115890635; adenylate/nucleoside-diphosphate kinase: 115890775.
Step 7: New starting compound: UDP <=> dUDP. dUDP + Thioredoxin disulfide + H2O <=> Thioredoxin + UDP (R02018, EC 1.17.4.1). Catalysed by ribonucleoside-diphosphate reductase subunit M1: 115874541, 115874542; ribonucleoside-diphosphate reductase subunit M2: RnrS.
Step 8: dUDP <=> dUTP. ATP + dUDP <=> ADP + dUTP (R02331, EC 2.7.4.6). Catalysed by nucleoside-diphosphate kinase: awd, 115879309, 115890635; adenylate/nucleoside-diphosphate kinase: 115890775.

beta-Oxidation, peroxisome, VLCFA (module M00861, complete in this genome):
Step 1: (6Z,9Z,12Z,15Z,18Z,21Z)-Tetracosahexaenoyl-CoA => (2E,6Z,9Z,12Z,15Z,18Z,21Z)-Tetracosaheptaenoyl-CoA. (6Z,9Z,12Z,15Z,18Z,21Z)-Tetracosahexaenoyl-CoA + Oxygen <=> (2E,6Z,9Z,12Z,15Z,18Z,21Z)-Tetracosaheptaenoyl-CoA + Hydrogen peroxide (R07934, EC 1.3.3.6). Catalysed by acyl-CoA oxidase: ACOX1, 115885617, 115887423, 115887948.
Step 2: (2E,6Z,9Z,12Z,15Z,18Z,21Z)-Tetracosaheptaenoyl-CoA => (3R,6Z,9Z,12Z,15Z,18Z,21Z)-3-Hydroxytetracosahexaenoyl-CoA. (3R,6Z,9Z,12Z,15Z,18Z,21Z)-3-Hydroxytetracosahexaenoyl-CoA <=> (2E,6Z,9Z,12Z,15Z,18Z,21Z)-Tetracosaheptaenoyl-CoA + H2O (R07935, EC 4.2.1.119). Catalysed by (3R)-3-hydroxyacyl-CoA dehydrogenase / 3a,7a,12a-trihydroxy-5b-cholest-24-enoyl-CoA hydratase / enoyl-CoA hydratase 2: 115888404.
Step 3: (3R,6Z,9Z,12Z,15Z,18Z,21Z)-3-Hydroxytetracosahexaenoyl-CoA => (6Z,9Z,12Z,15Z,18Z,21Z)-3-Oxotetracosahexaenoyl-CoA. (3R,6Z,9Z,12Z,15Z,18Z,21Z)-3-Hydroxytetracosahexaenoyl-CoA + NAD+ <=> (6Z,9Z,12Z,15Z,18Z,21Z)-3-Oxotetracosahexaenoyl-CoA + NADH + H+ (R07936, EC 1.1.1.-). Catalysed by (3R)-3-hydroxyacyl-CoA dehydrogenase / 3a,7a,12a-trihydroxy-5b-cholest-24-enoyl-CoA hydratase / enoyl-CoA hydratase 2: 115888404.
Step 4: (6Z,9Z,12Z,15Z,18Z,21Z)-3-Oxotetracosahexaenoyl-CoA => (4Z,7Z,10Z,13Z,16Z,19Z)-Docosahexaenoyl-CoA. (4Z,7Z,10Z,13Z,16Z,19Z)-Docosahexaenoyl-CoA + Acetyl-CoA <=> CoA + (6Z,9Z,12Z,15Z,18Z,21Z)-3-Oxotetracosahexaenoyl-CoA (R07937, EC 2.3.1.176). Catalysed by sterol carrier protein 2: ScpX (115884606).
Step 5: New starting compound: (6Z,9Z,12Z,15Z,18Z)-Tetracosapentaenoyl-CoA => (2E,6Z,9Z,12Z,15Z,18Z)-Tetracosahexaenoyl-CoA. (6Z,9Z,12Z,15Z,18Z)-Tetracosapentaenoyl-CoA + Oxygen <=> (2E,6Z,9Z,12Z,15Z,18Z)-Tetracosahexaenoyl-CoA + Hydrogen peroxide (R07950, EC 1.3.3.6). Catalysed by acyl-CoA oxidase: ACOX1, 115885617, 115887423, 115887948.
Step 6: (2E,6Z,9Z,12Z,15Z,18Z)-Tetracosahexaenoyl-CoA => (3R,6Z,9Z,12Z,15Z,18Z)-3-Hydroxytetracosapentaenoyl-CoA. (3R,6Z,9Z,12Z,15Z,18Z)-3-Hydroxytetracosapentaenoyl-CoA <=> (2E,6Z,9Z,12Z,15Z,18Z)-Tetracosahexaenoyl-CoA + H2O (R07951, EC 4.2.1.119). Catalysed by (3R)-3-hydroxyacyl-CoA dehydrogenase / 3a,7a,12a-trihydroxy-5b-cholest-24-enoyl-CoA hydratase / enoyl-CoA hydratase 2: 115888404.
Step 7: (3R,6Z,9Z,12Z,15Z,18Z)-3-Hydroxytetracosapentaenoyl-CoA => (6Z,9Z,12Z,15Z,18Z)-3-Oxotetracosapentaenoyl-CoA. (3R,6Z,9Z,12Z,15Z,18Z)-3-Hydroxytetracosapentaenoyl-CoA + NAD+ <=> (6Z,9Z,12Z,15Z,18Z)-3-Oxotetracosapentaenoyl-CoA + NADH + H+ (R07952, EC 1.1.1.-). Catalysed by (3R)-3-hydroxyacyl-CoA dehydrogenase / 3a,7a,12a-trihydroxy-5b-cholest-24-enoyl-CoA hydratase / enoyl-CoA hydratase 2: 115888404.
Step 8: (6Z,9Z,12Z,15Z,18Z)-3-Oxotetracosapentaenoyl-CoA => (4Z,7Z,10Z,13Z,16Z)-Docosapentaenoyl-CoA. (4Z,7Z,10Z,13Z,16Z)-Docosapentaenoyl-CoA + Acetyl-CoA <=> CoA + (6Z,9Z,12Z,15Z,18Z)-3-Oxotetracosapentaenoyl-CoA (R07953, EC 2.3.1.176). Catalysed by sterol carrier protein 2: ScpX.

Heme biosynthesis, animals and fungi, glycine => heme (module M00868, complete in this genome):
Step 1: Glycine <=> 5-Aminolevulinate. Succinyl-CoA + Glycine <=> 5-Aminolevulinate + CoA + CO2 (R00830, EC 2.3.1.37). Catalysed by 5-aminolevulinate synthase: 115875021, 115891634.
Step 2: 5-Aminolevulinate <=> Porphobilinogen. 2 5-Aminolevulinate <=> Porphobilinogen + 2 H2O (R00036, EC 4.2.1.24). Catalysed by porphobilinogen synthase: 115878488.
Step 3: Porphobilinogen <=> Hydroxymethylbilane. 4 Porphobilinogen + H2O <=> Hydroxymethylbilane + 4 Ammonia (R00084, EC 2.5.1.61). Catalysed by hydroxymethylbilane synthase: l(3)02640 (115877822).
Step 4: Hydroxymethylbilane <=> Uroporphyrinogen III. Hydroxymethylbilane <=> Uroporphyrinogen III + H2O (R03165, EC 4.2.1.75). Catalysed by uroporphyrinogen-III synthase: 115891021.
Step 5: Uroporphyrinogen III <=> Coproporphyrinogen III. Uroporphyrinogen III <=> Coproporphyrinogen III + 4 CO2 (R03197, EC 4.1.1.37). Catalysed by uroporphyrinogen decarboxylase: 115875465.
Step 6: Coproporphyrinogen III <=> Protoporphyrinogen IX. Coproporphyrinogen III + Oxygen <=> Protoporphyrinogen IX + 2 CO2 + 2 H2O (R03220, EC 1.3.3.3). Catalysed by coproporphyrinogen III oxidase: Coprox (115881976).
Step 7: Protoporphyrinogen IX <=> Protoporphyrin. Protoporphyrinogen IX + 3 Oxygen <=> Protoporphyrin + 3 Hydrogen peroxide (R03222, EC 1.3.3.4). Catalysed by protoporphyrinogen/coproporphyrinogen III oxidase: 115883175.
Step 8: Protoporphyrin <=> Heme. Protoporphyrin + Fe2+ <=> Heme + 2 H+ (R00310, EC 4.98.1.1). Catalysed by protoporphyrin/coproporphyrin ferrochelatase: 115875057.

Ubiquinone biosynthesis, eukaryotes, 4-hydroxybenzoate + polyprenyl-PP => ubiquinone (module M00128, complete in this genome):
Step 1: 4-Hydroxybenzoate + all-trans-Polyprenyl diphosphate <=> 4-Hydroxy-3-polyprenylbenzoate. all-trans-Polyprenyl diphosphate + 4-Hydroxybenzoate <=> 4-Hydroxy-3-polyprenylbenzoate + Diphosphate (R05000, EC 2.5.1.39). Catalysed by 4-hydroxybenzoate polyprenyltransferase: Coq2 (115881228).
Step 2: 4-Hydroxy-3-polyprenylbenzoate <=> 3,4-Dihydroxy-5-polyprenylbenzoate. 4-Hydroxy-3-polyprenylbenzoate + 2 Reduced [2Fe-2S] ferredoxin + Oxygen + 2 H+ <=> 3,4-Dihydroxy-5-polyprenylbenzoate + 2 Oxidized [2Fe-2S] ferredoxin + H2O (R08770, EC 1.14.15.45). Catalysed by 4-hydroxy-3-polyprenylbenzoate 5-hydroxylase / 2-methoxy-6-polyprenylphenol 4-hydroxylase: Coq6 (115887911).
Step 3: 3,4-Dihydroxy-5-polyprenylbenzoate <=> 3-Methoxy-4-hydroxy-5-polyprenylbenzoate. 3,4-Dihydroxy-5-polyprenylbenzoate + S-Adenosyl-L-methionine <=> 3-Methoxy-4-hydroxy-5-polyprenylbenzoate + S-Adenosyl-L-homocysteine (R08771, EC 2.1.1.114). Catalysed by polyprenyldihydroxybenzoate methyltransferase / 3-demethylubiquinol 3-O-methyltransferase: Coq3 (115889469).
Step 4: 3-Methoxy-4-hydroxy-5-polyprenylbenzoate <=> 2-Polyprenyl-6-methoxyphenol. 3-Methoxy-4-hydroxy-5-polyprenylbenzoate <=> 2-Polyprenyl-6-methoxyphenol + CO2 (R08772, EC 4.1.1.130). Catalysed by 4-hydroxy-3-methoxy-5-polyprenylbenzoate decarboxylase: 115878500.
Step 5: 2-Polyprenyl-6-methoxyphenol <=> 2-Methoxy-6-all-trans-polyprenyl-1,4-benzoquinol. 2-Polyprenyl-6-methoxyphenol + 2 Reduced [2Fe-2S] ferredoxin + Oxygen + 2 H+ <=> 2-Methoxy-6-all-trans-polyprenyl-1,4-benzoquinol + 2 Oxidized [2Fe-2S] ferredoxin + H2O (R13426, EC 1.14.15.46). Catalysed by 4-hydroxy-3-polyprenylbenzoate 5-hydroxylase / 2-methoxy-6-polyprenylphenol 4-hydroxylase: Coq6.
Step 6: 2-Methoxy-6-all-trans-polyprenyl-1,4-benzoquinol <=> 5-Methoxy-2-methyl-3-(all-trans-polyprenyl)benzene-1,4-diol. S-Adenosyl-L-methionine + 2-Methoxy-6-all-trans-polyprenyl-1,4-benzoquinol <=> S-Adenosyl-L-homocysteine + 5-Methoxy-2-methyl-3-(all-trans-polyprenyl)benzene-1,4-diol (R09737, EC 2.1.1.201). Catalysed by 2-methoxy-6-polyprenyl-1,4-benzoquinol methylase: Coq5 (115875960).
Step 7: 5-Methoxy-2-methyl-3-(all-trans-polyprenyl)benzene-1,4-diol => 2-Polyprenyl-3-methyl-6-methoxy-1,4-benzoquinone. Reaction R13456. No gene is listed for this step.
Step 8: 2-Polyprenyl-3-methyl-6-methoxy-1,4-benzoquinone <=> 2-Polyprenyl-3-methyl-5-hydroxy-6-methoxy-1,4-benzoquinone. 2-Polyprenyl-3-methyl-6-methoxy-1,4-benzoquinone + NADH + Oxygen <=> 2-Polyprenyl-3-methyl-5-hydroxy-6-methoxy-1,4-benzoquinone + NAD+ + H2O (R13408, EC 1.14.13.253). Catalysed by 3-demethoxyubiquinone 3-hydroxylase (NADH): Coq7 (115886729).
Step 9: 2-Polyprenyl-3-methyl-5-hydroxy-6-methoxy-1,4-benzoquinone <=> Ubiquinone. 2-Polyprenyl-3-methyl-5-hydroxy-6-methoxy-1,4-benzoquinone + S-Adenosyl-L-methionine <=> Ubiquinone + S-Adenosyl-L-homocysteine (R08781, EC 2.1.1.64). Catalysed by polyprenyldihydroxybenzoate methyltransferase / 3-demethylubiquinol 3-O-methyltransferase: Coq3.

Malonate semialdehyde pathway, propanoyl-CoA => acetyl-CoA (module M00013, complete in this genome):
Step 1: Propanoyl-CoA <=> Propenoyl-CoA. Electron-transferring flavoprotein + Propanoyl-CoA <=> Reduced electron-transferring flavoprotein + Propenoyl-CoA (R04432, EC 1.3.8.1). Catalysed by butyryl-CoA dehydrogenase: 115888773, 115888834, Arc42. Alternatively: Propanoyl-CoA + Oxygen <=> Propenoyl-CoA + Hydrogen peroxide (R12356, EC 1.3.3.6). Catalysed by acyl-CoA oxidase: ACOX1, 115885617, 115887423, 115887948.
Step 2: Propenoyl-CoA <=> 3-Hydroxypropionyl-CoA. 3-Hydroxypropionyl-CoA <=> Propenoyl-CoA + H2O (R03045, EC 4.2.1.17). Catalysed by enoyl-CoA hydratase: Echs1; enoyl-CoA hydratase / long-chain 3-hydroxyacyl-CoA dehydrogenase: Mtpalpha.
Step 3: 3-Hydroxypropionyl-CoA <=> 3-Hydroxypropanoate. 3-Hydroxypropanoate + CoA <=> 3-Hydroxypropionyl-CoA + H2O (R03158, EC 3.1.2.4). Catalysed by 3-hydroxyisobutyryl-CoA hydrolase: 115886785.
Step 4: 3-Hydroxypropanoate <=> 3-Oxopropanoate. 3-Hydroxypropanoate + NAD+ <=> 3-Oxopropanoate + NADH + H+ (R01608, EC 1.1.1.59). Catalysed by 3-hydroxyisobutyrate/3-hydroxypropionate dehydrogenase: 115888464.
Step 5: 3-Oxopropanoate <=> Acetyl-CoA. 3-Oxopropanoate + CoA + NAD+ <=> Acetyl-CoA + CO2 + NADH + H+ (R00705, EC 1.2.1.18, 1.2.1.27). Catalysed by malonate-semialdehyde dehydrogenase (acetylating) / methylmalonate-semialdehyde dehydrogenase: 115878127. Alternatively: 3-Oxopropanoate + CoA + NADP+ <=> Acetyl-CoA + CO2 + NADPH + H+ (R00706, EC 1.2.1.18). Catalysed by malonate-semialdehyde dehydrogenase (acetylating) / methylmalonate-semialdehyde dehydrogenase: 115878127.

C5 isoprenoid biosynthesis, mevalonate pathway (module M00095, complete in this genome):
Step 1: Acetyl-CoA <=> Acetoacetyl-CoA. Reaction R00238 (Acat2, Acat1, 115881821, 115888029, Mtpbeta), as in step 28 of module M00087.
Step 2: Acetoacetyl-CoA + Acetyl-CoA <=> (S)-3-Hydroxy-3-methylglutaryl-CoA. (S)-3-Hydroxy-3-methylglutaryl-CoA + CoA <=> Acetyl-CoA + H2O + Acetoacetyl-CoA (R01978, EC 2.3.3.10). Catalysed by hydroxymethylglutaryl-CoA synthase: 115876494.
Step 3: (S)-3-Hydroxy-3-methylglutaryl-CoA <=> (R)-Mevalonate. (R)-Mevalonate + CoA + 2 NADP+ <=> (S)-3-Hydroxy-3-methylglutaryl-CoA + 2 NADPH + 2 H+ (R02082, EC 1.1.1.34). Catalysed by hydroxymethylglutaryl-CoA reductase (NADPH): 115876682, 115887958.
Step 4: (R)-Mevalonate <=> (R)-5-Phosphomevalonate. ATP + (R)-Mevalonate <=> ADP + (R)-5-Phosphomevalonate (R02245, EC 2.7.1.36). Catalysed by mevalonate kinase: 115881471.
Step 5: (R)-5-Phosphomevalonate <=> (R)-5-Diphosphomevalonate. ATP + (R)-5-Phosphomevalonate <=> ADP + (R)-5-Diphosphomevalonate (R03245, EC 2.7.4.2). Catalysed by phosphomevalonate kinase: 115874944.
Step 6: (R)-5-Diphosphomevalonate <=> Isopentenyl diphosphate. ATP + (R)-5-Diphosphomevalonate <=> ADP + Orthophosphate + Isopentenyl diphosphate + CO2 (R01121, EC 4.1.1.33). Catalysed by diphosphomevalonate decarboxylase: Mvd (115887477).
